One subsystem of Generic genome-scale metabolic model of Homo sapiens (QuantitativeBiology/ai-hackathon-humangem), a genome-scale metabolic model of Homo sapiens: 20 reactions and 21 genes.

1. H8 Mannosyltransferase, Endoplasmic Reticulum, EC 2.4.1.-
   dolichyl-phosphate-D-mannose + gpi heparan sulfate -> dolichyl-phosphate + H+ + Mannosyl-3-(Phosphoethanolaminyl-Mannosyl)-Glucosaminyl-Acylphosphatidylinositol (M4A)  (endoplasmic reticulum)
   Genes: PIGZ
   Evidence: PMID 15208306

2. H8 Mannosyltransferase, Endoplasmic Reticulum, EC 2.4.1.-
   dolichyl-phosphate-D-mannose + gpi heparan sulfate -> dolichyl-phosphate + H+ + Mannosyl-3-(Phosphoethanolaminyl-Mannosyl)-Glucosaminyl-Acylphosphatidylinositol (M4A))  (endoplasmic reticulum)
   Genes: PIGZ
   Evidence: PMID 15208306

3. M4A Transamidase, Endoplasmic Reticulum, EC 1.4.3.14
   glycophosphatidylinositol-(GPI)-anchored-protein-precursor + Mannosyl-3-(Phosphoethanolaminyl-Mannosyl)-Glucosaminyl-Acylphosphatidylinositol (M4A)) -> gpi_sig + Mannosyl-3-(Phosphoethanolaminyl-Mannosyl)-Glucosaminyl-Acylphosphatidylinositol-Protein (M4A)  (endoplasmic reticulum)
   Genes: PIGS and PIGU and PIGK and GPAA1
   Evidence: PMID 10727241, 11483512, 12802054, 15208306, 9356492, 9468317

4. M4B Phosphoethanolaminyl Transferase, Endoplasmic Reticulum
   mem2emgacpail heparan sulfate + PE-LD pool -> 1,2-diacylglycerol-LD-PE pool + Mannosyl-3-(Phosphoethanolaminyl-Mannosyl)-Glucosaminyl-Acylphosphatidylinositol (M4A))  (endoplasmic reticulum)
   Genes: PIGF and PIGG
   Evidence: PMID 15208306, 15632136

5. Phosphatidylinositol-3,4-Bisphosphate 4-Phosphatase, EC 3.1.3.66
   H2O + phosphatidylinositol-4,5-bisphosphate <-> 1-phosphatidyl-1D-myo-inositol-5-phosphate + Pi  (nucleus)
   Evidence: PMID 11756679, 7556092, 7567999, 9295334, 9356448

6. Phosphatidylinositol-3,4,5-Trisphosphate 3-Phosphatase, EC 3.1.3.67
   1-phosphatidyl-1D-myo-inositol-5-phosphate + H2O -> PI pool + Pi  (nucleus)
   Evidence: PMID 7556092, 9367831

7. Phosphatidylinositol 3-Kinase, EC 2.7.1.137
   1-phosphatidyl-1D-myo-inositol-5-phosphate + ATP -> ADP + H+ + phosphatidylinositol-3,5-bisphosphate  (nucleus)
   Genes: (PIK3C2A and PIK3C2B) or PIK3C2G
   Evidence: PMID 10358929, 11493657, 9043658, 9211928

8. 1-Phosphatidylinositol 4-Kinase, EC 2.7.1.67
   1-phosphatidyl-1D-myo-inositol-5-phosphate + ATP -> ADP + H+ + phosphatidylinositol-4,5-bisphosphate  (Golgi apparatus)
   Genes: PI4KB or PI4KA
   Evidence: PMID 10358929, 11493657, 7961848, 9211928

9. Phosphatidylinositol 3-Kinase, EC 2.7.1.137
   1-phosphatidyl-1D-myo-inositol-5-phosphate + ATP -> ADP + H+ + phosphatidylinositol-4,5-bisphosphate  (endoplasmic reticulum)
   Genes: PI4KB or PI4KA
   Evidence: PMID 10358929, 11493657, 9043658, 9211928

10. 1-Phosphatidylinositol-4-Phosphate 5-Kinase, EC 2.7.1.68
   1-phosphatidyl-1D-myo-inositol-3-phosphate + ATP -> ADP + H+ + phosphatidylinositol-3,5-bisphosphate  (Golgi apparatus)
   Genes: PIP5K1B or PIP5K1A or PIP5K1C
   Evidence: PMID 10231032, 10358929, 11493657, 9211928

11. 1-Phosphatidylinositol-4-Phosphate 5-Kinase, EC 2.7.1.68
   ATP + phosphatidylinositol-3,5-bisphosphate -> ADP + H+ + phosphatidylinositol-3,4,5-trisphosphate  (Golgi apparatus)
   Genes: PIP5K1B or PIP5K1A or PIP5K1C
   Evidence: PMID 10231032, 10358929, 11493657, 9211928

12. 1-Phosphatidylinositol-4-Phosphate 5-Kinase, EC 2.7.1.68
   1-phosphatidyl-1D-myo-inositol-3-phosphate + ATP -> ADP + H+ + phosphatidylinositol-3,5-bisphosphate  (nucleus)
   Evidence: PMID 10231032, 10358929, 11493657, 9211928

13. 1-Phosphatidylinositol-4-Phosphate 5-Kinase, EC 2.7.1.68
   1-phosphatidyl-1D-myo-inositol-3-phosphate + ATP -> ADP + H+ + phosphatidylinositol-3,5-bisphosphate  (endoplasmic reticulum)
   Genes: PIP4K2A or PIP4K2C or PIP4K2B
   Evidence: PMID 10231032, 10358929, 11493657, 9211928

14. 1-Phosphatidylinositol-4-Phosphate 5-Kinase, EC 2.7.1.68
   ATP + phosphatidylinositol-3,5-bisphosphate -> ADP + H+ + phosphatidylinositol-3,4,5-trisphosphate  (endoplasmic reticulum)
   Genes: PIP4K2A or PIP4K2C or PIP4K2B
   Evidence: PMID 10231032, 10358929, 11493657, 9211928

15. Phosphatidylinositol-3,4,5-Trisphosphate 3-Phosphatase, EC 3.1.3.67
   H2O + phosphatidylinositol-3,4,5-trisphosphate <-> phosphatidylinositol-3,5-bisphosphate + Pi  (endoplasmic reticulum)
   Genes: TPTE2
   Evidence: PMID 7556092

16. Phospholipase D, EC 3.1.4.4
   H2O + PI pool -> H+ + inositol + phosphatidate-LD-PI pool  (cytosol)
   Genes: PLD2
   Evidence: PMID 3135804

17. Phospholipase D, EC 3.1.4.4
   H2O + PI pool -> H+ + inositol + phosphatidate-LD-PI pool  (Golgi apparatus)
   Genes: PLD1
   Evidence: PMID 3135804

18. Phospholipase D, EC 3.1.4.4
   H2O + PI pool -> H+ + inositol + phosphatidate-LD-PI pool  (endoplasmic reticulum)
   Genes: PLD1
   Evidence: PMID 3135804

19. Phosphatidylinositol-3,4-Bisphosphate 4-Phosphatase, EC 3.1.3.66
   H2O + phosphatidylinositol-4,5-bisphosphate <-> 1-phosphatidyl-1D-myo-inositol-5-phosphate + Pi  (mitochondria)
   Evidence: PMID 11756679, 7556092, 7567999, 9295334, 9356448

20. 1-Phosphatidylinositol 4-Kinase, EC 2.7.1.67
   1-phosphatidyl-1D-myo-inositol-5-phosphate + ATP -> ADP + H+ + phosphatidylinositol-4,5-bisphosphate  (mitochondria)
   Genes: PI4KB or PI4KA
   Evidence: PMID 10358929, 11493657, 7961848, 9211928

Subsystem: Phosphatidylinositol phosphate metabolism